One subsystem of KBase model GCF_000018685.1, a genome-scale metabolic model of Lachnoclostridium phytofermentans ISDg: 14 reactions and 11 genes.
The model file names no subsystems; reactions are grouped by the subsystem or pathway that their identifiers have in BiGG, VMH, KEGG or MetaCyc, so a group may be only a fragment of its pathway.

- H2O + Nicotinamide ribonucleotide -> Phosphate + N-Ribosylnicotinamide in the cytosol. Nicotinamide ribonucleotide phosphohydrolase (EC 3.1.3.5), encoded by CPHY_RS10255 and CPHY_RS20675. KEGG R02323.
- Phosphate + N-Ribosylnicotinamide <-> H+ + Nicotinamide + Ribose 1-phosphate in the cytosol. N-Ribosylnicotinamide:orthophosphate ribosyltransferase (EC 2.4.2.1), encoded by (CPHY_RS03275 and CPHY_RS10515 and CPHY_RS04030) or CPHY_RS03275. KEGG R02294.
- H2O + Nicotinamide -> NH3 + Niacin in the cytosol. Nicotinamide amidohydrolase (EC 3.5.1.19, 3.5.1.4), encoded by CPHY_RS09155. KEGG R01268.
- Phosphate + Nicotinate D-ribonucleoside <-> H+ + Niacin + Ribose 1-phosphate in the cytosol. Nicotinate D-ribonucleoside:orthophosphate ribosyltransferase (EC 2.4.2.1), encoded by CPHY_RS03275 and CPHY_RS10515 and CPHY_RS04030. KEGG R02295.
- PPi + Nicotinate ribonucleotide <-> PRPP + Niacin in the cytosol. Nicotinate D-ribonucleotide:diphosphate phosphoribosyltransferase (EC 2.4.2.11), encoded by CPHY_RS19850. KEGG R01724.
- H+ + PRPP + Quinolinate -> CO2 + PPi + Nicotinate ribonucleotide in the cytosol. Nicotinate-nucleotide:pyrophosphate phosphoribosyltransferase (carboxylating) (EC 2.4.2.19), no gene assigned. KEGG R03348.
- H2O + Nicotinate ribonucleotide -> Phosphate + Nicotinate D-ribonucleoside in the cytosol. Nicotinate D-ribonucleotide phosphohydrolase (EC 3.1.3.5), encoded by CPHY_RS10255 and CPHY_RS20675. KEGG R03346.
- ATP + Nicotinate ribonucleotide <-> PPi + Deamido-NAD in the cytosol. ATP:nicotinamide-nucleotide adenylyltransferase (EC 2.7.7.1, 2.7.7.18), encoded by CPHY_RS13135. KEGG R03005.
- H2O + ATP + L-Glutamine + Deamido-NAD -> NAD + PPi + AMP + L-Glutamate + 2 H+ in the cytosol. Deamido-NAD+:L-glutamine amido-ligase (AMP-forming) (EC 6.3.5.1), encoded by CPHY_RS17780. KEGG R00257.
- ATP + NH3 + Deamido-NAD -> NAD + PPi + AMP + 2 H+ in the cytosol. deamido-NAD+:ammonia ligase (AMP-forming) (EC 6.3.1.5, 6.3.5.1), encoded by CPHY_RS17780. KEGG R00189.
- NAD + L-Aspartate -> NADH + 2 H+ + Iminoaspartate in the cytosol. L-aspartate:NAD+ oxidoreductase (deaminating) (EC 1.4.1.21), encoded by CPHY_RS10980. KEGG R07410.
- Glycerone-phosphate + Iminoaspartate -> 2 H2O + Phosphate + Quinolinate in the cytosol. glycerone phosphate:iminosuccinate alkyltransferase (cyclizing) (EC 2.5.1.72), no gene assigned. KEGG R04292.
- NADP + L-Aspartate -> NADPH + 2 H+ + Iminoaspartate in the cytosol. L-aspartate:NADP+ oxidoreductase (deaminating) (EC 1.4.1.21), encoded by CPHY_RS10980. KEGG R07407.
- ATP + NAD <-> NADP + ADP + H+ in the cytosol. ATP:NAD+ 2'-phosphotransferase (EC 2.7.1.23), encoded by CPHY_RS12950. KEGG R00104.

Subsystem: Nicotinate and nicotinamide metabolism